AGORA 1.03 Lactobacillus iners DSM 13335: Starch and sucrose metabolism
Organism: Lactobacillus iners DSM 13335
13 reactions and 6 genes.

1. Maltodextrin glucosidase (dextrin)
   Dextrin + 5 H2O => 6 D-glucose  (cytosol)
   Genes: g.2008.peg.1075

2. Maltose phosphorylase
   Maltose + phosphate <=> beta D-Glucose 1-phosphate + D-glucose  (cytosol)
   Genes: g.2008.peg.1095 and unknown gene

3. alpha,alpha-Trehalose:orthophosphate beta-D-glucosyltransferase
   phosphate + Trehalose <=> beta D-Glucose 1-phosphate + D-glucose  (cytosol)
   Genes: unknown gene and g.2008.peg.1095

4. 3 phospho D glyceroyl phosphate alpha D glucose 1 phosphate 6 phosphotransferase
   3-Phospho-D-glyceroyl phosphate + D-Glucose 1-phosphate <=> 3-Phospho-D-glycerate + Alpha-D-Glucose 1,6-bisphosphate  (cytosol)
   Genes: g.2008.peg.346

5. Isomaltose 6-alpha-D-glucanohydrolase
   H2O + Isomaltose, Brachiose => 2 D-glucose  (cytosol)
   Genes: g.2008.peg.1075

6. maltose-6-phosphate hydrolase
   H2O + Maltose 6-phosphate => D-Glucose 6-phosphate + D-glucose  (cytosol)
   Genes: g.2008.peg.1143

7. Maltodextrin glucosidase (maltoheptaose), EC 3.2.1.20
   H2O + maltoheptaose => D-glucose + Maltohexaose  (cytosol)
   Genes: g.2008.peg.1075

8. Maltodextrin glucosidase (maltohexaose), EC 3.2.1.20
   H2O + Maltohexaose => D-glucose + maltopentaose  (cytosol)
   Genes: g.2008.peg.1075

9. Maltodextrin glucosidase (maltopentaose), EC 3.2.1.20, 3.2.1.74
   H2O + maltopentaose => D-glucose + Maltotetraose  (cytosol)
   Genes: g.2008.peg.1075

10. Maltodextrin glucosidase (maltotetraose)
   H2O + Maltotetraose => D-glucose + maltotriose  (cytosol)
   Genes: g.2008.peg.1075

11. Maltodextrin Glucosidase (Maltotriose), EC 3.2.1.20
   H2O + maltotriose => D-glucose + Maltose  (cytosol)
   Genes: g.2008.peg.1075

12. Alpha-Glucosidase, EC 3.2.1.20
   H2O + Maltose => 2 D-glucose  (cytosol)
   Genes: g.2008.peg.1075 or g.2008.peg.982

13. trehalose-6-phosphate hydrolase, EC 3.2.1.122, 3.2.1.93
   H2O + alpha,alpha-Trehalose 6-phosphate => D-Glucose 6-phosphate + D-glucose  (cytosol)
   Genes: g.2008.peg.698

Genes: g.2008.peg.1075, g.2008.peg.346, g.2008.peg.982, g.2008.peg.1143, g.2008.peg.1095, g.2008.peg.698